A KEGG organism pathway
Organism: Staphylococcus aureus subsp. aureus VC40 (Prokaryotes > Bacteria > Bacilli > Staphylococcus)
The steps and any description are KEGG's general ones. This genome's genes are matched to them by orthology.

Reaction sequence 1:
1. L-Valine <=> 3-Methyl-2-oxobutanoic acid. L-Valine + 2-Oxoglutarate <=> 3-Methyl-2-oxobutanoic acid + L-Glutamate (R01214, EC 2.6.1.42). Catalysed by branched-chain amino acid aminotransferase: SAVC_02360.
2. 3-Methyl-2-oxobutanoic acid => 2-Dehydropantoate. 5,10-Methylenetetrahydrofolate + 3-Methyl-2-oxobutanoic acid + H2O <=> Tetrahydrofolate + 2-Dehydropantoate (R01226, EC 2.1.2.11). Catalysed by 3-methyl-2-oxobutanoate hydroxymethyltransferase: panB (SAVC_11865).
3. 2-Dehydropantoate <=> (R)-Pantoate. (R)-Pantoate + NADP+ <=> 2-Dehydropantoate + NADPH + H+ (R02472, EC 1.1.1.169). Catalysed by 2-dehydropantoate 2-reductase: SAVC_11090, SAVC_11870.
4. New starting compound: L-Aspartate => beta-Alanine. L-Aspartate <=> beta-Alanine + CO2 (R00489, EC 4.1.1.11). Catalysed by aspartate 1-decarboxylase: SAVC_11855.
5. (R)-Pantoate + beta-Alanine => Pantothenate. ATP + (R)-Pantoate + beta-Alanine <=> AMP + Diphosphate + Pantothenate (R02473, EC 6.3.2.1). Catalysed by pantoate--beta-alanine ligase: panC (SAVC_11860).

Reaction sequence 2:
1. Pantothenate => D-4'-Phosphopantothenate. ATP + Pantothenate <=> ADP + D-4'-Phosphopantothenate (R03018, EC 2.7.1.33). Catalysed by type II pantothenate kinase: SAVC_09525.
2. D-4'-Phosphopantothenate => (R)-4'-Phosphopantothenoyl-L-cysteine. CTP + D-4'-Phosphopantothenate + L-Cysteine <=> CMP + Diphosphate + (R)-4'-Phosphopantothenoyl-L-cysteine (R04231, EC 6.3.2.5). Catalysed by phosphopantothenoylcysteine decarboxylase / phosphopantothenate---cysteine ligase: SAVC_05220.
3. (R)-4'-Phosphopantothenoyl-L-cysteine => Pantetheine 4'-phosphate. (R)-4'-Phosphopantothenoyl-L-cysteine <=> Pantetheine 4'-phosphate + CO2 (R03269, EC 4.1.1.36). Catalysed by phosphopantothenoylcysteine decarboxylase / phosphopantothenate---cysteine ligase: SAVC_05220.
4. Pantetheine 4'-phosphate <=> Dephospho-CoA. ATP + Pantetheine 4'-phosphate <=> Diphosphate + Dephospho-CoA (R03035, EC 2.7.7.3). Catalysed by pantetheine-phosphate adenylyltransferase: coaD (SAVC_04785).
5. Dephospho-CoA => CoA. ATP + Dephospho-CoA <=> ADP + CoA (R00130, EC 2.7.1.24). Catalysed by dephospho-CoA kinase: coaE (SAVC_07645).

Further reactions:
3-Aminopropanal => beta-Alanine. 3-Aminopropanal + NAD+ + H2O <=> beta-Alanine + NADH + H+ (R00904, EC 1.2.1.3). Catalysed by aldehyde dehydrogenase (NAD+): SAVC_00605, SAVC_09485.
CoA + Apo-[acyl-carrier protein] => Acyl-carrier protein + Adenosine 3',5'-bisphosphate. CoA + Apo-[acyl-carrier protein] <=> Adenosine 3',5'-bisphosphate + Acyl-carrier protein (R01625, EC 2.7.8.7). Catalysed by holo-[acyl-carrier protein] synthase: acpS (SAVC_09240).
Pyruvate => (S)-2-Acetolactate. (S)-2-Acetolactate + CO2 <=> 2 Pyruvate (R00226, EC 2.2.1.6). Catalysed by acetolactate synthase I/II/III large subunit: SAVC_09150, SAVC_09925; acetolactate synthase I/III small subunit: SAVC_09155.
(S)-2-Acetolactate => (R)-2,3-Dihydroxy-3-methylbutanoate. (R)-2,3-Dihydroxy-3-methylbutanoate + NADP+ <=> (S)-2-Acetolactate + NADPH + H+ (R04439, EC 1.1.1.86). Catalysed by ketol-acid reductoisomerase: SAVC_09160.
(R)-2,3-Dihydroxy-3-methylbutanoate => 3-Methyl-2-oxobutanoic acid. (R)-2,3-Dihydroxy-3-methylbutanoate <=> 3-Methyl-2-oxobutanoic acid + H2O (R04441, EC 4.2.1.9). Catalysed by dihydroxy-acid dehydratase: SAVC_09145.
Pantetheine => Pantetheine 4'-phosphate. ATP + Pantetheine <=> ADP + Pantetheine 4'-phosphate (R02971, EC 2.7.1.33). Catalysed by type II pantothenate kinase: SAVC_09525.
N-((R)-Pantothenoyl)-L-cysteine => (R)-4'-Phosphopantothenoyl-L-cysteine. ATP + N-((R)-Pantothenoyl)-L-cysteine <=> ADP + (R)-4'-Phosphopantothenoyl-L-cysteine (R04391, EC 2.7.1.33). Catalysed by type II pantothenate kinase: SAVC_09525.

This pathway is Pantothenate and CoA biosynthesis - Staphylococcus aureus subsp. aureus VC40.
KEGG pathway suv00770
Class: Metabolism > Metabolism of cofactors and vitamins

Modules complete in this genome:
Valine/isoleucine biosynthesis, pyruvate => valine / 2-oxobutanoate => isoleucine (M00019)
Pantothenate biosynthesis, valine/L-aspartate => pantothenate (M00119)
Coenzyme A biosynthesis, pantothenate => CoA (M00120)
